One subsystem of 483.52 (emmamglass/PATHGENN), a genome-scale metabolic model of Neisseria cinerea: 19 reactions and 13 genes.
The model file names no subsystems; reactions are grouped by the subsystem or pathway that their identifiers have in BiGG, VMH, KEGG or MetaCyc, so a group may be only a fragment of its pathway.
Identifiers like tjr:TherJR_0036 are KEGG genes, often of other species, which seem to stand in for this genome's matching genes.

reaction | equation | compartment | EC | gene rule | PMID
Ethanolamine Ammonia-Lyase (Acetaldehyde-Forming) | Aminoethanol => NH3 + Acetaldehyde | cytosol | 4.3.1.7 | tjr:TherJR_0036 | -
Phosphatidylcholine 2-acylhydrolase | Lecithin + H2O <=> 2-Lysolecithin + Fatty acid + H+ | cytosol | 3.1.1.4 | ncz:NCTC10294_01237 | -
2-Lysophosphatidylcholine Acylhydrolase | H2O + 2-Lysolecithin <=> Carboxylic acid + H+ + Glycerophosphocholine | cytosol | 3.1.1.5 | aym:YM304_37040 | -
Phosphatidylserine 1-acylhydrolase | H2O + ps_BS <=> 2-Acyl-sn-glycero-3-phosphoserine + Carboxylic acid + H+ | cytosol | 3.1.1.32 | ncz:NCTC10294_01237 | -
Phosphatidylethanolamine 2-acylhydrolase | Phosphatidylethanolamine + H2O <=> L-2-Lysophosphatidylethanolamine + Carboxylic acid + H+ | cytosol | 3.1.1.4 | ncz:NCTC10294_01237 | -
Phosphatidylethanolamine 1-acylhydrolase | H2O + Phosphatidylethanolamine <=> L-1-Lysophosphatidylethanolamine + Carboxylic acid + H+ | cytosol | 3.1.1.32 | ncz:NCTC10294_01237 | -
L-2-Lysophosphatidylethanolamine aldehydohydrolase | L-1-Lysophosphatidylethanolamine + H2O <=> Glycerophosphoethanolamine + Carboxylic acid + H+ | cytosol | 3.1.1.5 | aym:YM304_37040 | -
1-Acyl-sn-glycero-3-phosphoethanolamine aldehydohydrolase | H2O + L-2-Lysophosphatidylethanolamine <=> Carboxylic acid + H+ + Glycerophosphoethanolamine | cytosol | 3.1.1.5 | aym:YM304_37040 | -
2-Acyl-sn-glycero-3-phosphocholine acylhydrolase | H2O + 3-Lysolecithin <=> Glycerophosphocholine + H+ + Fatty acid | cytosol | 3.1.1.5 | aym:YM304_37040 | -
Phosphatidylcholine 1-acylhydrolase | H2O + Lecithin <=> 3-Lysolecithin + H+ + Fatty acid | cytosol | 3.1.1.32 | ncz:NCTC10294_01237 | -
CTP:phosphatidate cytidyltransferase | 1,2-diacyl-sn-glycerol 3-phosphate + CTP <=> PPi + CDP-diacylglycerol | cytosol | 2.7.7.41 | ncz:NCTC10294_01702 | -
Cdp-Diacylglycerol:Phosphatidylglycerol 3-Phosphatidyltransferase | CDP-diacylglycerol + Phosphatidylglycerol <=> Cardiolipin + CMP + H+ | cytosol | 2.7.8.- | ncz:NCTC10294_01068 | -
cardiolipin synthase | 2 Phosphatidylglycerol <=> Glycerol + Cardiolipin | cytosol | 2.7.8.- | poa:CW731_04880 or xph:XppCFBP6546_13635 | -
Phsophatidyl-L-serine carboxy-lyase | H+ + ps_BS <=> CO2 + Phosphatidylethanolamine | cytosol | 4.1.1.65 | lbl:LBL_1850 or lbj:LBJ_1632 or ncz:NCTC10294_00851 | -
Phosphatidylglycerophosphate phosphohydrolase | Phosphatidylglycerophosphate + H2O <=> Phosphate + Phosphatidylglycerol | cytosol | 3.1.3.27 | ncz:NCTC10294_00097 | -
Phosphatidylglycerol cholinephosphohydrolase | Phosphatidylglycerol + H2O <=> H+ + Glycerol-3-phosphate + 1,2-Diacyl-sn-glycerol | cytosol | 3.1.4.3 | - | -
1.1.1.8-RXN | Glycerol-3-phosphate + NAD <=> NADH + H+ + Glycerone-phosphate | cytosol | 1.1.1.8, 1.1.1.94 | ncz:NCTC10294_01382 | -
Glycerol-3-Phosphate Dehydrogenase (Nad(P)+)-(Nadp) | NADP + Glycerol-3-phosphate <=> NADPH + H+ + Glycerone-phosphate | cytosol | 1.1.1.94 | ncz:NCTC10294_01382 | -
S-adenosylmethionine:diacylglycerylhomoserine N-methyltransferase (diacylglyceryl-N,N,N-trimethylhomoserine-forming) | DGHS + 3 S-Adenosyl-L-methionine <=> DGTS + 3 S-Adenosyl-homocysteine + 3 H+ | cytosol | - | aak:AA2016_2790 | -

Genes: tjr:TherJR_0036, ncz:NCTC10294_01237, ncz:NCTC10294_01702, lbl:LBL_1850, lbj:LBJ_1632, ncz:NCTC10294_00851, aym:YM304_37040, poa:CW731_04880, xph:XppCFBP6546_13635, ncz:NCTC10294_01382, ncz:NCTC10294_00097, ncz:NCTC10294_01068, aak:AA2016_2790

Subsystem: Glycerophospholipid metabolism